acMicro-4_SEED_model (celawson87/reverseEcology): Riboflavin metabolism
Organism: an organism or community that the file does not name
8 reactions and 5 genes.
The model file names no subsystems; reactions are grouped by the subsystem or pathway that their identifiers have in BiGG, VMH, KEGG or MetaCyc, so a group may be only a fragment of its pathway.

reaction | equation | compartment | EC | gene rule | PMID
5-amino-6-(5-phosphoribitylamino)uracil:NADP+ 1'-oxidoreductase | 5-Amino-6--5-phosphoribitylaminouracil + NADP <-> H+ + 5-Amino-6--5-phosphoribosylaminouracil + NADPH | cytosol_0 | 1.1.1.193 | kb|g.261684.CDS.465 | -
GTP 7,8-8,9-dihydrolase (pyrophosphate-forming) | 3 H2O + GTP -> 2,5-Diamino-6-(5'-phosphoribosylamino)-4-pyrimidineone + H+ + PPi + Formate | cytosol_0 | 3.5.4.25 | kb|g.261684.CDS.463 | -
2,5-Diamino-6-hydroxy-4-(5-phosphoribosylamino)-pyrimidine | 2,5-Diamino-6-(5'-phosphoribosylamino)-4-pyrimidineone + H+ + H2O -> 5-Amino-6--5-phosphoribosylaminouracil + NH3 | cytosol_0 | 3.5.4.26 | kb|g.261684.CDS.465 and kb|g.261684.CDS.465 | -
3,4-Dihydroxy-2-butanone 4-phosphate synthase | D-Ribulose5-phosphate -> H+ + 3-4-dihydroxy-2-butanone4-phosphate + Formate | cytosol_0 | 4.1.99.12 | kb|g.261684.CDS.463 and kb|g.261684.CDS.463 | -
6,7-Dimethyl-8-(1-D-ribityl)lumazine:6,7-dimethyl-8-(1-D-ribityl) | 4--1-D-Ribitylamino-5-aminouracil + 3-4-dihydroxy-2-butanone4-phosphate <-> 6-7-Dimethyl-8--1-D-ribityllumazine + H+ + 2 H2O + Phosphate | cytosol_0 | 2.5.1.9 | kb|g.261684.CDS.462 | -
6,7-Dimethyl-8-(1-D-ribityl)lumazine:6,7-dimethyl-8-(1-D-ribityl) | 2 6-7-Dimethyl-8--1-D-ribityllumazine -> 4--1-D-Ribitylamino-5-aminouracil + Riboflavin | cytosol_0 | 2.5.1.9 | kb|g.261684.CDS.464 | -
ATP:riboflavin 5'-phosphotransferase | ATP + Riboflavin <-> FMN + ADP | cytosol_0 | 2.7.1.26 | kb|g.261684.CDS.164 and kb|g.261684.CDS.164 | -
ATP:FMN adenylyltransferase | ATP + FMN -> FAD + PPi | cytosol_0 | 2.7.7.2 | kb|g.261684.CDS.164 and kb|g.261684.CDS.164 | -